GCA_000012845.1 (dienerlab/2026_strain_course): sulfolactate degradation III
Organism: an organism or community that the file does not name
7 reactions and 2 genes.

1. L-Aspartate:2-oxoglutarate aminotransferase (rxn00260_c0), EC 2.6.1.1, 2.6.1.57, 2.6.1.27
   2-Oxoglutarate + L-Aspartate <=> L-Glutamate + Oxaloacetate  (cytosol)
   Genes: CP000140_1_1090 or CP000140_1_3526
   KEGG R00355; MetaNetX MNXR96079

2. L-Phenylalanine:2-oxoglutarate aminotransferase (rxn00493_c0), EC 2.6.1.1, 2.6.1.57, 2.6.1.27
   2-Oxoglutarate + L-Phenylalanine <=> L-Glutamate + Phenylpyruvate  (cytosol)
   Genes: CP000140_1_1090 or CP000140_1_3526
   MetaNetX MNXR102631

3. L-Tyrosine:2-oxoglutarate aminotransferase (rxn00527_c0), EC 2.6.1.1, 2.6.1.57, 2.6.1.27
   2-Oxoglutarate + L-Tyrosine <=> L-Glutamate + p-hydroxyphenylpyruvate  (cytosol)
   Genes: CP000140_1_1090 or CP000140_1_3526
   KEGG R00734; MetaNetX MNXR105000

4. L-Cysteine:2-oxoglutarate aminotransferase (rxn00647_c0), EC 2.6.1.1, 2.6.1.57, 2.6.1.27
   2-Oxoglutarate + L-Cysteine <=> L-Glutamate + Mercaptopyruvate  (cytosol)
   Genes: CP000140_1_1090 or CP000140_1_3526
   KEGG R00895, R00896; MetaNetX MNXR96990

5. L-Cysteate:2-oxoglutarate aminotransferase (rxn01757_c0), EC 2.6.1.1, 2.6.1.57, 2.6.1.27
   2-Oxoglutarate + L-Cysteate <=> L-Glutamate + 3-Sulfopyruvate  (cytosol)
   Genes: CP000140_1_1090 or CP000140_1_3526
   KEGG R02433; MetaNetX MNXR95161

6. 3-Sulfino-L-alanine:2-oxoglutarate aminotransferase (rxn01906_c0), EC 2.6.1.1, 2.6.1.57, 2.6.1.27
   2-Oxoglutarate + 3-Sulfinoalanine <=> L-Glutamate + 3-Sulfinopyruvate  (cytosol)
   Genes: CP000140_1_1090 or CP000140_1_3526
   KEGG R02619; MetaNetX MNXR107620

7. L-erythro-4-Hydroxyglutamate:2-oxoglutarate aminotransferase (rxn15507_c0), EC 2.6.1.1, 2.6.1.57, 2.6.1.27
   2-Oxoglutarate + (2S,4R)-2-amino-4-hydroxypentanedioate <=> L-Glutamate + (2R)-2-hydroxy-4-oxopentanedioate  (cytosol)
   Genes: CP000140_1_1090 or CP000140_1_3526

Genes: CP000140_1_1090, CP000140_1_3526